119856.8 (emmamglass/PATHGENN): Fatty acid elongation
Organism: Francisella tularensis subsp. tularensis
19 reactions and 3 genes.
The model file names no subsystems; reactions are grouped by the subsystem or pathway that their identifiers have in BiGG, VMH, KEGG or MetaCyc, so a group may be only a fragment of its pathway.
Identifiers like ftd:AS84_1066 are KEGG genes, often of other species, which seem to stand in for this genome's matching genes.

1. 3-ketoacyl-CoA thiolase (rxn19982_c), EC 2.3.1.16
   3-Oxododecanoyl-CoA + CoA <-> Decanoyl-CoA + Acetyl-CoA  (cytosol)
   Genes: ftd:AS84_1066

2. Acetyl-Coa C-Acyltransferase, Putative / 3-Ketoacyl-Coa Thiolase, Putative (rxn19980_c), EC 2.3.1.16, 2.3.1.9
   Butyryl-CoA + Acetyl-CoA <-> 3-Oxohexanoyl-CoA + CoA  (cytosol)
   Genes: ftd:AS84_1066

3. 3-Hydroxyacyl-Coa Dehydrogenase (C6:0) (rxn34734_c), EC 1.1.1.211, 1.1.1.35
   NADH + H+ + 3-Oxohexanoyl-CoA <-> NAD + (S)-Hydroxyhexanoyl-CoA  (cytosol)
   Genes: ftd:AS84_1067

4. Enoyl-Coa Hydratase (C6:0) (rxn34728_c), EC 4.2.1.-, 4.2.1.17, 4.2.1.74
   (S)-Hydroxyhexanoyl-CoA <-> (2E)-Hexenoyl-CoA + H2O  (cytosol)
   Genes: dex:HWD60_13890

5. 3-ketoacyl-CoA thiolase (rxn19979_c), EC 2.3.1.155, 2.3.1.16
   3-Oxopalmitoyl-CoA + CoA <-> Myristoyl-CoA + Acetyl-CoA  (cytosol)
   Genes: ftd:AS84_1066

6. Acetyl-Coa C-Acyltransferase, Putative / 3-Ketoacyl-Coa Thiolase, Putative (rxn19989_c), EC 2.3.1.16
   Hexanoyl-CoA + Acetyl-CoA <-> 3-Oxooctanoyl-CoA + CoA  (cytosol)
   Genes: ftd:AS84_1066

7. 3-Hydroxyacyl-Coa Dehydrogenase (C8:0) (rxn34735_c), EC 1.1.1.211, 1.1.1.35
   NADH + H+ + 3-Oxooctanoyl-CoA <-> NAD + (S)-Hydroxyoctanoyl-CoA  (cytosol)
   Genes: ftd:AS84_1067

8. Enoyl-Coa Hydratase (C8:0) (rxn34729_c), EC 4.2.1.17, 4.2.1.74
   (S)-Hydroxyoctanoyl-CoA <-> (2E)-Octenoyl-CoA + H2O  (cytosol)
   Genes: dex:HWD60_13890

9. 3-ketoacyl-CoA thiolase (rxn19986_c), EC 2.3.1.16
   3-Oxotetradecanoyl-CoA + CoA <-> Lauroyl-CoA + Acetyl-CoA  (cytosol)
   Genes: ftd:AS84_1066

10. 3-ketoacyl-CoA thiolase (rxn19988_c), EC 2.3.1.16
   3-Oxodecanoyl-CoA + CoA <-> Octanoyl-CoA + Acetyl-CoA  (cytosol)
   Genes: ftd:AS84_1066

11. (3S)-3-Hydroxyacyl-CoA hydro-lyase (rxn06216_c), EC 4.2.1.-, 4.2.1.134, 4.2.1.17
   (S)-3-Hydroxyacyl-CoA <-> trans-2-Enoyl-CoA + H2O  (cytosol)
   Genes: dex:HWD60_13890

12. 3-Hydroxyacyl-Coa Dehydrogenase (C16:0) (rxn34739_c), EC 1.1.1.211, 1.1.1.35
   NADH + H+ + 3-Oxopalmitoyl-CoA <-> NAD + (S)-3-Hydroxyhexadecanoyl-CoA  (cytosol)
   Genes: ftd:AS84_1067

13. Enoyl-Coa Hydratase (C16:0) (rxn34733_c), EC 4.2.1.17, 4.2.1.74
   (S)-3-Hydroxyhexadecanoyl-CoA <-> (2E)-Hexadecenoyl-CoA + H2O  (cytosol)
   Genes: dex:HWD60_13890

14. 3-Hydroxyacyl-Coa Dehydrogenase (C10:0) (rxn34736_c), EC 1.1.1.211, 1.1.1.35
   NADH + H+ + 3-Oxodecanoyl-CoA <-> NAD + (S)-Hydroxydecanoyl-CoA  (cytosol)
   Genes: ftd:AS84_1067

15. Enoyl-Coa Hydratase (C10:0) (rxn34730_c), EC 4.2.1.17, 4.2.1.74
   (S)-Hydroxydecanoyl-CoA <-> (2E)-Decenoyl-CoA + H2O  (cytosol)
   Genes: dex:HWD60_13890

16. 3-Hydroxyacyl-Coa Dehydrogenase (C12:0) (rxn34737_c), EC 1.1.1.211, 1.1.1.35
   NADH + H+ + 3-Oxododecanoyl-CoA <-> NAD + (S)-3-Hydroxydodecanoyl-CoA  (cytosol)
   Genes: ftd:AS84_1067

17. Enoyl-Coa Hydratase (C12:0) (rxn34731_c), EC 4.2.1.17, 4.2.1.74
   (S)-3-Hydroxydodecanoyl-CoA <-> (2E)-Dodecenoyl-CoA + H2O  (cytosol)
   Genes: dex:HWD60_13890

18. 3-Hydroxyacyl-Coa Dehydrogenase (C14:0) (rxn34738_c), EC 1.1.1.211, 1.1.1.35
   NADH + H+ + 3-Oxotetradecanoyl-CoA <-> NAD + (S)-3-Hydroxytetradecanoyl-CoA  (cytosol)
   Genes: ftd:AS84_1067

19. Enoyl-Coa Hydratase (C14:0) (rxn34732_c), EC 4.2.1.17, 4.2.1.74
   (S)-3-Hydroxytetradecanoyl-CoA <-> (2E)-Tetradecenoyl-CoA + H2O  (cytosol)
   Genes: dex:HWD60_13890

Genes: ftd:AS84_1066, dex:HWD60_13890, ftd:AS84_1067